Limonene and pinene degradation in Vibrio cholerae serotype O1 (strain ATCC 39541 / Ogawa 395 / O395)
Subsystem of Path2Models BMID000000142214, a genome-scale metabolic model of Vibrio cholerae serotype O1 (strain ATCC 39541 / Ogawa 395 / O395). It holds 3 reactions and 4 genes.
The model assigns no subsystems; reactions are grouped by the KEGG pathway of their KEGG reaction, so a group may be only a fragment of its pathway. Arrows are two-way because the pipeline did not curate directions.

1. Aldehyde:NAD+ oxidoreductase (MNXR4546_i), EC 1.2.1.3
   H2O + perillyl aldehyde + NAD(+) <-> 2 H(+) + NADH(2-) + perillate  (intracellular)
   Genes: VC395_0836 or VC395_1934

2. trans-2-Methyl-5-isopropylhexa-2,5-dienoyl-CoA hydro-lyase (MNXR4971_i), EC 4.2.1.17
   3-Hydroxy-2,6-dimethyl-5-methylene-heptanoyl-CoA <-> trans-2-Methyl-5-isopropylhexa-2,5-dienoyl-CoA + H2O  (intracellular)
   Genes: VC395_0197 or VC395_1061

3. cis-2-Methyl-5-isopropylhexa-2,5-dienoyl-CoA hydro-lyase (MNXR1023_i), EC 4.2.1.17
   3-Hydroxy-2,6-dimethyl-5-methylene-heptanoyl-CoA <-> cis-2-Methyl-5-isopropylhexa-2,5-dienoyl-CoA + H2O  (intracellular)
   Genes: VC395_0197 or VC395_1061